Glutathione metabolism in Escherichia coli O104 H4 str 11 02318
Subsystem of AGORA2 Escherichia coli O104 H4 str 11 02318, a genome-scale metabolic model of Escherichia coli O104 H4 str 11 02318, version 2.01. It holds 12 reactions and 24 genes.

1. Alanyl Aminopeptidase (Cys-Gly), EC 3.4.11.1, 3.4.11.2, 3.4.11.23, 3.4.13.-, 3.4.13.18
   L-cysteinylglycine + Water → L-cysteine + Glycine  (cytosol)
   Genes: (BAE66_RS21255 or WP_001018194.1) or BAE66_RS19560 or BAE66_RS08615 or BAE66_RS25525 or BAE66_RS21740 or BAE66_RS24985 or (WP_000133582.1 or BAE66_RS09290) or (BAE66_RS24985 or BAE66_RS20025)
   Rhea 28786; KEGG R00899; MetaNetX MNXR95828

2. Gamma-Glutamylcysteine Synthetase, EC 6.3.2.2
   ATP + L-cysteine + L-glutamate → ADP + gamma-L-Glutamyl-L-cysteine + proton + hydrogenphosphate  (cytosol)
   Genes: WP_001130707.1 or BAE66_RS10025 or WP_000611800.1
   Rhea 13288; KEGG R00894; MetaNetX MNXR100074

3. Glutathione Synthetase, EC 6.3.2.3
   ATP + gamma-L-Glutamyl-L-cysteine + Glycine → ADP + Reduced glutathione + proton + hydrogenphosphate  (cytosol)
   Genes: WP_000593273.1 or BAE66_RS11470
   Rhea 13560; KEGG R00497; MetaNetX MNXR100450

4. Glutathione: 15-HPETE oxidoreductase
   15(S)-HPETE(1-) + 2 Reduced glutathione ⇌ Oxidized glutathione + Water + (15S)-15-Hydroxy-5,8,11-cis-13-trans-eicosatetraenoate  (cytosol)
   Genes: WP_001154183.1 or BAE66_RS04220

5. glutathione disulfide reductase, EC 1.8.1.7
   2 Reduced glutathione + Nicotinamide adenine dinucleotide phosphate ⇌ Oxidized glutathione + proton + Nicotinamide adenine dinucleotide phosphate - reduced  (cytosol)
   Genes: WP_000160808.1 or BAE66_RS14855
   MetaNetX MNXR2826

6. Glutathione Peroxidase, EC 1.11.1.9
   2 Reduced glutathione + Hydrogen peroxide → Oxidized glutathione + 2 Water  (cytosol)
   Genes: (WP_001154183.1 or BAE66_RS04220) or (WP_001154183.1 or BAE66_RS04220)
   MetaNetX MNXR2828

7. Glutathione:poly(4-glutamyl-cysteinyl)glycine 4-glutamylcysteinyltransferase
   (gamma-Glutamylcysteine)n-glycine + Reduced glutathione ⇌ [Glu(-Cys)]n+1-Gly + Glycine  (cytosol)
   Genes: WP_000595090.1

8. 5-Oxoproline Amidohydrolase (ATP-Hydrolysing) (Ir), EC 3.5.2.9
   5-oxoprolinate + ATP + 2 Water → ADP + L-glutamate + proton + hydrogenphosphate  (cytosol)
   Genes: WP_000105559.1 or BAE66_RS11415
   MetaNetX MNXR33124

9. (5-Glutamyl)-peptide:amino-acid 5-glutamyltransferase, EC 2.3.2.2
   L-3-Cyanoalanine + L-glutamate + proton ⇌ gamma-Glutamyl-beta-cyanoalanine + Water  (cytosol)
   Genes: BAE66_RS14435
   MetaNetX MNXR74185

10. (5-Glutamyl)-peptide:amino-acid 5-glutamyltransferase, EC 2.3.2.2
   L-3-Cyanoalanine + L-glutamate + 2 proton → gamma-Glutamyl-3-aminopropiononitrile + Carbon dioxide + Water  (cytosol)
   Genes: BAE66_RS14435
   MetaNetX MNXR79647

11. Gamma-glutamyltransferase, EC 2.3.2.2
   L-cysteinylglycine + L-glutamate → Reduced glutathione + Water  (cytosol)
   Genes: BAE66_RS14435
   MetaNetX MNXR31648

12. trypanothione:hydroperoxide oxidoreductase
   N1,N8-Bis(glutathionyl)spermidine + Hydroperoxide ⇌ Water + ROH + Trypanothione disulfide  (cytosol)
   Genes: WP_001068682.1